One subsystem of AGORA2 Escherichia coli P0298942 1, a genome-scale metabolic model of Escherichia coli P0298942 1, version 2.01: 30 reactions and 23 genes.

reaction | equation | compartment | EC | gene rule | PMID
3-deoxy-D-manno-octulosonic-acid 8-phosphate synthease, reversible | D-Arabinose 5-phosphate + H2O + Phosphoenolpyruvate <-> 3-Deoxy-D-manno-octulosonate 8-phosphate + phosphate | cytosol | 2.5.1.55 | ECP02989421_RS09305 | -
3-deoxy-manno-octulosonate-8-phosphatase | H2O + 3-Deoxy-D-manno-octulosonate 8-phosphate -> 3-Deoxy-D-manno-2-octulosonate + phosphate | cytosol | 3.1.3.45 | ECP02989421_RS19385 | -
3-deoxy-manno-octulosonate cytidylyltransferase | CTP + 3-Deoxy-D-manno-2-octulosonate -> CMP-3-deoxy-D-manno-octulosonate + Diphosphate | cytosol | 2.7.7.38 | ECP02989421_RS07875 or ECP02989421_RS18065 | -
3-deoxy-D-manno-octulosonic acid transferase | CMP-3-deoxy-D-manno-octulosonate + KDO-lipid IV(A) <-> CMP + H+ + KDO(2)-lipid IV(A) | cytosol | 2.4.99.13 | - | -
Endotoxin Synthesis (lauroyl transferase) | Dodecanoyl-ACP (n-C12:0ACP) + KDO(2)-lipid IV(A) -> acyl carrier protein + KDO(2)-lipid IV(A) with laurate | cytosol | 2.3.1.- | ECP02989421_RS25225 or ECP02989421_RS08585 or ECP02989421_RS05490 or ECP02989421_RS14230 | -
Endotoxin Synthesis (myristoyl transferase) | KDO(2)-lipid IV(A) with laurate + Myristoyl-ACP (n-C14:0ACP) -> acyl carrier protein + KDO(2)-lipid (A) | cytosol | 2.3.1.- | - | -
heptosyltransferase I (LPS core synthesis) | ADP-L-glycero-D-manno-heptose + KDO(2)-lipid (A) -> ADP + H+ + heptosyl-kdo2-lipidA | cytosol | 2.4.1.- | ECP02989421_RS21085 | -
heptosyltransferase II (LPS core synthesis) | ADP-L-glycero-D-manno-heptose + heptosyl-kdo2-lipidA -> ADP + H+ + heptosyl-heptosyl-kdo2-lipidA | cytosol | 2.4.1.- | ECP02989421_RS21080 | -
LPS heptose kinase I (LPS core synthesis) | ATP + heptosyl-heptosyl-kdo2-lipidA -> ADP + H+ + phospho-heptosyl-heptosyl-kdo2-lipidA | cytosol | 2.7.1.166 | ECP02989421_RS21120 | -
heptosyltransferase III (LPS core synthesis) | ADP-L-glycero-D-manno-heptose + phospho-heptosyl-heptosyl-kdo2-lipidA -> ADP + H+ + heptosyl-phospho-heptosyl-heptosyl-kdo2-lipidA | cytosol | 2.4.1.- | ECP02989421_RS21130 | -
LPS heptose kinase II (LPS core synthesis) | ATP + heptosyl-phospho-heptosyl-heptosyl-kdo2-lipidA -> ADP + H+ + phospho-heptosyl-phospho-heptosyl-heptosyl-kdo2-lipidA | cytosol | 2.7.1.167 | ECP02989421_RS21105 | -
3-deoxy-D-manno-octulosonic acid transferase III (LPS core biosynthesis) | CMP-3-deoxy-D-manno-octulosonate + phospho-heptosyl-phospho-heptosyl-heptosyl-kdo2-lipidA -> CMP + H+ + kdo-phospho-heptosyl-phospho-heptosyl-heptosyl-kdo2-lipidA | cytosol | 2.4.99.12 | - | -
rhamnosyltransferase I (LPS core biosynthesis) | dTDP-L-rhamnose + kdo-phospho-heptosyl-phospho-heptosyl-heptosyl-kdo2-lipidA -> dTDP + H+ + inner core oligosaccharide lipid A (E coli) | cytosol | 2.4.1.- | - | -
glucosyltransferase I (LPS core synthesis) | inner core oligosaccharide lipid A (E coli) + UDPglucose -> glucosyl-inner core oligosaccharide lipid A + H+ + UDP | cytosol | 2.4.1.- | ECP02989421_RS21125 | -
galactosyltransferase I (LPS core synthesis) | glucosyl-inner core oligosaccharide lipid A + UDPglucose -> galactosyl-glucosyl-inner core oligosaccharide lipid A + H+ + UDP | cytosol | 2.4.1.- | - | -
glucosyltransferase II (LPS core synthesis) | galactosyl-glucosyl-inner core oligosaccharide lipid A + UDPglucose -> glucosyl-galactosyl-glucosyl-inner core oligosaccharide lipid A + H+ + UDP | cytosol | 2.4.1.- | - | -
glucosyltransferase III (LPS core synthesis) | glucosyl-galactosyl-glucosyl-inner core oligosaccharide lipid A + UDPglucose -> glucosyl-glucosyl-galactosyl-glucosyl-inner core oligosaccharide lipid A + H+ + UDP | cytosol | 2.4.1.- | ECP02989421_RS21100 | -
heptosyltransferase IV (LPS core synthesis) | ADP-L-glycero-D-manno-heptose + glucosyl-glucosyl-galactosyl-glucosyl-inner core oligosaccharide lipid A -> ADP + core oligosaccharide lipid A + H+ | cytosol | 2.4.1.56 | - | -
3-deoxy-D-manno-octulosonic acid transferase | CMP-3-deoxy-D-manno-octulosonate + 2,3,23-Tetrakis(beta-hydroxymyristoyl)-D-glucosaminyl-1,6-beta-D-glucosamine 1,4-bisphosphate -> CMP + H+ + KDO-lipid IV(A) | cytosol | 2.4.99.12 | - | -
sedoheptulose 7-phosphate isomerase (reversible) | Sedoheptulose 7-phosphate <-> D-Glycero-D-manno-heptose 7-phosphate | cytosol | 5.3.1.- | - | -
D-glycero-D-manno-heptose 7-phosphate kinase | ATP + D-Glycero-D-manno-heptose 7-phosphate -> ADP + D-Glycero-D-manno-heptose 1,7-bisphosphate + H+ | cytosol | 2.7.1.167, 2.7.7.70 | - | -
D-glycero-D-manno-heptose 1,7-bisphosphate phosphatase | D-Glycero-D-manno-heptose 1,7-bisphosphate + H2O -> D-Glycero-D-manno-heptose 1-phosphate + phosphate | cytosol | 3.1.3.82, 3.1.3.83 | ECP02989421_RS01800 | -
D-glycero-D-manno-hepose 1-phosphate adenyltransferase | ATP + D-Glycero-D-manno-heptose 1-phosphate + H+ -> ADP-D-glycero-D-manno-heptose + Diphosphate | cytosol | 2.7.1.167, 2.7.7.70 | - | -
ADP-D-glycero-D-manno-heptose epimerase | ADP-D-glycero-D-manno-heptose -> ADP-L-glycero-D-manno-heptose | cytosol | 5.1.3.20 | ECP02989421_RS21075 | -
dTDP-4-dehydrorhamnose reductase, reversible | dTDP-4-dehydro-6-deoxy-L-mannose(2-) + H+ + NADPH <-> dTDP-L-rhamnose + NADP+ | cytosol | 1.1.1.133 | ECP02989421_RS12515 | -
UDP-3-O-acetylglucosamine deacetylase | H2O + UDP-3-O-(3-hydroxytetradecanoyl)-N-acetylglucosamine -> Acetate + UDP-3-O-(3-hydroxytetradecanoyl)-D-glucosamine | cytosol | 3.5.1.108 | ECP02989421_RS01255 | -
UDP-3-O-(3-hydroxymyristoyl)glucosamine acyltransferase | (R)-3-Hydroxytetradecanoyl-[acyl-carrier protein] + UDP-3-O-(3-hydroxytetradecanoyl)-D-glucosamine -> acyl carrier protein + H+ + UDP-2,3-bis(3-hydroxytetradecanoyl)glucosamine | cytosol | 2.3.1.191 | ECP02989421_RS01690 | -
Lipid A disaccaride synthase | 2,3-Bis(3-hydroxytetradecanoyl)-beta-D-glucosaminyl 1-phosphate + UDP-2,3-bis(3-hydroxytetradecanoyl)glucosamine -> H+ + Lipid A Disaccharide + UDP | cytosol | 2.4.1.182 | ECP02989421_RS01705 | -
Tetraacyldisaccharide 4kinase | ATP + Lipid A Disaccharide -> ADP + H+ + 2,3,23-Tetrakis(beta-hydroxymyristoyl)-D-glucosaminyl-1,6-beta-D-glucosamine 1,4-bisphosphate | cytosol | 2.7.1.130 | ECP02989421_RS07860 | -
UDP-sugar hydrolase | H2O + UDP-2,3-bis(3-hydroxytetradecanoyl)glucosamine -> 2 H+ + 2,3-Bis(3-hydroxytetradecanoyl)-beta-D-glucosaminyl 1-phosphate + UMP | cytosol | 3.6.1.45 | ECP02989421_RS09820 | -

Subsystem: Lipopolysaccharide biosynthesis